# Microbial metabolism in diverse environments - Oceanicaulis alexandrii (part 2 of 2)
KEGG pathway oax01120
Organism: Oceanicaulis alexandrii (Prokaryotes > Bacteria > Alphaproteobacteria > Oceanicaulis)
Projected from a reference pathway through KEGG orthologs, so not all of it need apply to this organism.
Only part of this genome's gene assignments is listed here.

[Further reactions]
  5-Aminolevulinate <=> Porphobilinogen. 2 5-Aminolevulinate <=> Porphobilinogen + 2 H2O (R00036, EC 4.2.1.24). Catalysed by porphobilinogen synthase: hemB (ABWI01_01690).
  Porphobilinogen <=> Hydroxymethylbilane. 4 Porphobilinogen + H2O <=> Hydroxymethylbilane + 4 Ammonia (R00084, EC 2.5.1.61). Catalysed by hydroxymethylbilane synthase: hemC (ABWI01_08220).
  Hydroxymethylbilane <=> Uroporphyrinogen III. Hydroxymethylbilane <=> Uroporphyrinogen III + H2O (R03165, EC 4.2.1.75). Catalysed by uroporphyrinogen-III synthase: ABWI01_08225.
  Uroporphyrinogen III <=> Precorrin 2. 2 S-Adenosyl-L-methionine + Uroporphyrinogen III <=> 2 S-Adenosyl-L-homocysteine + Precorrin 2 (R03194, EC 2.1.1.107). Catalysed by uroporphyrin-III C-methyltransferase / precorrin-2 dehydrogenase / sirohydrochlorin ferrochelatase: cysG (ABWI01_07420).
  Precorrin 2 <=> Sirohydrochlorin. Precorrin 2 + NAD+ <=> Sirohydrochlorin + NADH + H+ (R03947, EC 1.3.1.76). Catalysed by uroporphyrin-III C-methyltransferase / precorrin-2 dehydrogenase / sirohydrochlorin ferrochelatase: cysG.
  Isocitrate <=> Glyoxylate. Isocitrate <=> Succinate + Glyoxylate (R00479, EC 4.1.3.1). Catalysed by isocitrate/methylisocitrate lyase: aceA (ABWI01_03175).
  3-Phospho-D-glycerate <=> 3-Phosphonooxypyruvate. 3-Phospho-D-glycerate + NAD+ <=> 3-Phosphonooxypyruvate + NADH + H+ (R01513, EC 1.1.1.95). Catalysed by D-3-phosphoglycerate dehydrogenase / 2-oxoglutarate reductase: serA (ABWI01_11055).
  D-Ribose 5-phosphate <=> 5-Phospho-alpha-D-ribose 1-diphosphate. ATP + D-Ribose 5-phosphate <=> AMP + 5-Phospho-alpha-D-ribose 1-diphosphate (R01049, EC 2.7.6.1). Catalysed by ribose-phosphate pyrophosphokinase: ABWI01_05465.
  L-Serine <=> O-Acetyl-L-serine. L-Serine + Acetyl-CoA <=> O-Acetyl-L-serine + CoA (R00586, EC 2.3.1.30). Catalysed by serine O-acetyltransferase: cysE (ABWI01_03725).
  Hydrogen sulfide + O-Acetyl-L-serine <=> Acetate + L-Cysteine. O-Acetyl-L-serine + Hydrogen sulfide <=> L-Cysteine + Acetate (R00897, EC 2.5.1.47). Catalysed by cysteine synthase: ABWI01_01420, ABWI01_07440.
  L-Serine <=> 5,10-Methylenetetrahydromethanopterin. L-Serine + 5,6,7,8-Tetrahydromethanopterin <=> 5,10-Methylenetetrahydromethanopterin + Glycine + H2O (R09099, EC 2.1.2.1). Catalysed by glycine hydroxymethyltransferase: glyA.
  2-Phospho-D-glycerate <=> 3-Phospho-D-glycerate (R01518, EC 5.4.2.11). Catalysed by 2,3-bisphosphoglycerate-dependent phosphoglycerate mutase: gpmA (ABWI01_10820).
  alpha-D-Glucose 6-phosphate <=> beta-D-Fructose 6-phosphate (R02740, EC 5.3.1.9). Catalysed by glucose-6-phosphate isomerase: pgi.
  Homogentisate <=> 4-Maleylacetoacetate. Homogentisate + Oxygen <=> 4-Maleylacetoacetate (R02519, EC 1.13.11.5). Catalysed by homogentisate 1,2-dioxygenase: ABWI01_02965.
  Maleylpyruvate <=> 3-Fumarylpyruvate (R03868, EC 5.2.1.4). Catalysed by maleylpyruvate isomerase: maiA (ABWI01_13160).
  3-Fumarylpyruvate <=> Fumarate + Pyruvate. 3-Fumarylpyruvate + H2O <=> Fumarate + Pyruvate (R01085, EC 3.7.1.20). Catalysed by fumarylpyruvate hydrolase: ABWI01_01295.
  4-Hydroxybenzoate <=> Phenol. 4-Hydroxybenzoate <=> Phenol + CO2 (R01238, EC 4.1.1.61). Catalysed by flavin prenyltransferase: ABWI01_10510.
  S-(Hydroxymethyl)glutathione <=> S-Formylglutathione. S-(Hydroxymethyl)glutathione + NAD+ <=> S-Formylglutathione + NADH + H+ (R06983, EC 1.1.1.284). Catalysed by S-(hydroxymethyl)glutathione dehydrogenase / alcohol dehydrogenase: ABWI01_11050.
  S-Formylglutathione <=> Formate. S-Formylglutathione + H2O <=> Formate + Glutathione (R00527, EC 3.1.2.12). Catalysed by S-formylglutathione hydrolase: fghA (ABWI01_11040).
  4-Hydroxybenzaldehyde <=> 4-Hydroxybenzoate. 4-Hydroxybenzaldehyde + NADP+ + H2O <=> 4-Hydroxybenzoate + NADPH + H+ (R01294, EC 1.2.1.96). Catalysed by 4-hydroxybenzaldehyde dehydrogenase (NADP+): ABWI01_03845.
  L-Aspartate 4-semialdehyde <=> (2S,4S)-4-Hydroxy-2,3,4,5-tetrahydrodipicolinate. L-Aspartate 4-semialdehyde + Pyruvate <=> (2S,4S)-4-Hydroxy-2,3,4,5-tetrahydrodipicolinate + H2O (R10147, EC 4.3.3.7). Catalysed by 4-hydroxy-tetrahydrodipicolinate synthase: dapA (ABWI01_01835).
  Pimeloyl-CoA <=> 6-Carboxyhex-2-enoyl-CoA. Pimeloyl-CoA + NAD+ <=> 6-Carboxyhex-2-enoyl-CoA + NADH + H+ (R05311, EC 1.3.1.62). Catalysed by pimeloyl-CoA dehydrogenase large subunit: ABWI01_07790.
  3-Hydroxypimeloyl-CoA <=> 3-Oxopimeloyl-CoA. 3-Hydroxypimeloyl-CoA + NAD+ <=> 3-Oxopimeloyl-CoA + NADH + H+ (R05305, EC 1.1.1.35). Catalysed by 3-hydroxyacyl-CoA dehydrogenase / enoyl-CoA hydratase / 3-hydroxybutyryl-CoA epimerase: ABWI01_12455; 3-hydroxyacyl-CoA dehydrogenase: ABWI01_07805.
  3-Oxopimeloyl-CoA <=> Glutaryl-CoA. 3-Oxopimeloyl-CoA + CoA <=> Glutaryl-CoA + Acetyl-CoA (R05586, EC 2.3.1.16). Catalysed by acetyl-CoA acyltransferase: ABWI01_05900.
  Ammonia <=> L-Glutamine. ATP + L-Glutamate + Ammonia <=> ADP + Orthophosphate + L-Glutamine (R00253, EC 6.3.1.2). Catalysed by glutamine synthetase: glnA (ABWI01_00520).
  3'-Phosphoadenylyl sulfate <=> Adenylyl sulfate. 3'-Phosphoadenylyl sulfate + H2O <=> Adenylyl sulfate + Orthophosphate (R00508, EC 3.1.3.7). Catalysed by 3'(2'), 5'-bisphosphate nucleotidase: cysQ (ABWI01_10880).
  O-Succinyl-L-homoserine + Hydrogen sulfide <=> L-Homocysteine + Succinate (R01288, EC 2.5.1.48). Catalysed by cystathionine gamma-synthase: ABWI01_01695, ABWI01_10295.
  Hydrogen sulfide <=> Polysulfide. n Hydrogen sulfide + n Quinone <=> Polysulfide + n Hydroquinone (R10152, EC 1.8.5.4). Catalysed by sulfide:quinone oxidoreductase: ABWI01_13890.
  Thiosulfate <=> Sulfite. Thiosulfate + Cyanide ion <=> Sulfite + Thiocyanate (R01931, EC 2.8.1.1). Catalysed by thiosulfate/3-mercaptopyruvate sulfurtransferase: ABWI01_13805.
  D-Glucose 1-phosphate <=> UDP-glucose. UTP + D-Glucose 1-phosphate <=> Diphosphate + UDP-glucose (R00289, EC 2.7.7.9). Catalysed by UTP--glucose-1-phosphate uridylyltransferase: galU (ABWI01_10855).
  UDP-glucose <=> UDP-glucuronate. UDP-glucose + H2O + 2 NAD+ <=> UDP-glucuronate + 2 NADH + 2 H+ (R00286, EC 1.1.1.22). Catalysed by UDPglucose 6-dehydrogenase: ABWI01_10845.
  O-Phospho-L-serine <=> L-Serine. O-Phospho-L-serine + H2O <=> L-Serine + Orthophosphate (R00582, EC 3.1.3.3). Catalysed by phosphoserine phosphatase: ABWI01_07270.
  Ethanol <=> Acetaldehyde. Ethanol + NADP+ <=> Acetaldehyde + NADPH + H+ (R00746, EC 1.1.1.2). Catalysed by alcohol dehydrogenase (NADP+): ABWI01_03850.
  Ethanol <=> Acetaldehyde. Ethanol + NAD+ <=> Acetaldehyde + NADH + H+ (R00754, EC 1.1.1.1). Catalysed by S-(hydroxymethyl)glutathione dehydrogenase / alcohol dehydrogenase: ABWI01_11050.
  D-Fructose 1-phosphate <=> Glycerone phosphate. D-Fructose 1-phosphate <=> Glycerone phosphate + D-Glyceraldehyde (R02568, EC 4.1.2.13). Catalysed by fructose-bisphosphate aldolase, class I: ABWI01_10420.
  beta-D-Glucose <=> D-Glucono-1,5-lactone. beta-D-Glucose + NAD+ <=> D-Glucono-1,5-lactone + NADH + H+ (R01520, EC 1.1.1.47). Catalysed by glucose 1-dehydrogenase: ABWI01_10495.
  beta-D-Glucose <=> D-Glucono-1,5-lactone. beta-D-Glucose + NADP+ <=> D-Glucono-1,5-lactone + NADPH + H+ (R01521, EC 1.1.1.47). Catalysed by glucose 1-dehydrogenase: ABWI01_10495.
  D-Glucose 1-phosphate <=> alpha-D-Glucose 6-phosphate (R00959, EC 5.4.2.2). Catalysed by phosphomannomutase / phosphoglucomutase: ABWI01_10835.
  Pyridoxamine <=> Pyridoxal. Pyridoxamine + H2O + Oxygen <=> Pyridoxal + Ammonia + Hydrogen peroxide (R01710, EC 1.4.3.5). Catalysed by pyridoxamine 5'-phosphate oxidase: pdxH (ABWI01_04345).
  Pyridoxine <=> Pyridoxal. Pyridoxine + Oxygen <=> Pyridoxal + Hydrogen peroxide (R01711, EC 1.4.3.5). Catalysed by pyridoxamine 5'-phosphate oxidase: pdxH.
  L-Homoserine <=> O-Phospho-L-homoserine. ATP + L-Homoserine <=> ADP + O-Phospho-L-homoserine (R01771, EC 2.7.1.39). Catalysed by homoserine kinase: ABWI01_10175.
  O-Phospho-L-homoserine <=> L-Threonine. O-Phospho-L-homoserine + H2O <=> L-Threonine + Orthophosphate (R01466, EC 4.2.3.1). Catalysed by threonine synthase: thrC (ABWI01_10170), ABWI01_13620.
  L-Threonine <=> Glycine. L-Threonine <=> Glycine + Acetaldehyde (R00751, EC 4.1.2.48). Catalysed by threonine aldolase: ABWI01_05365.
  L-Homoserine <=> L-Aspartate 4-semialdehyde. L-Homoserine + NAD+ <=> L-Aspartate 4-semialdehyde + NADH + H+ (R01773, EC 1.1.1.3). Catalysed by homoserine dehydrogenase: ABWI01_10180, ABWI01_10285.
  L-Homoserine <=> L-Aspartate 4-semialdehyde. L-Homoserine + NADP+ <=> L-Aspartate 4-semialdehyde + NADPH + H+ (R01775, EC 1.1.1.3). Catalysed by homoserine dehydrogenase: ABWI01_10180, ABWI01_10285.
  L-Homoserine <=> O-Succinyl-L-homoserine. Succinyl-CoA + L-Homoserine <=> CoA + O-Succinyl-L-homoserine (R01777, EC 2.3.1.46). Catalysed by homoserine O-acetyltransferase/O-succinyltransferase: ABWI01_10290.
  N-Succinyl-LL-2,6-diaminoheptanedioate <=> LL-2,6-Diaminoheptanedioate. N-Succinyl-LL-2,6-diaminoheptanedioate + H2O <=> Succinate + LL-2,6-Diaminoheptanedioate (R02734, EC 3.5.1.18). Catalysed by succinyl-diaminopimelate desuccinylase: dapE (ABWI01_06035).
  LL-2,6-Diaminoheptanedioate <=> meso-2,6-Diaminoheptanedioate (R02735, EC 5.1.1.7). Catalysed by diaminopimelate epimerase: dapF (ABWI01_09185).
  meso-2,6-Diaminoheptanedioate <=> L-Lysine. meso-2,6-Diaminoheptanedioate <=> L-Lysine + CO2 (R00451, EC 4.1.1.20). Catalysed by bifunctional diaminopimelate decarboxylase / aspartate kinase: ABWI01_05815.
  2-Carboxy-2,5-dihydro-5-oxofuran-2-acetate <=> 3-Carboxy-cis,cis-muconate (R03307, EC 5.5.1.2). Catalysed by 3-carboxy-cis,cis-muconate cycloisomerase: ABWI01_10095.
  Geranoyl-CoA <=> 3-(4-Methylpent-3-en-1-yl)pent-2-enedioyl-CoA. ATP + Geranoyl-CoA + HCO3- <=> ADP + Orthophosphate + 3-(4-Methylpent-3-en-1-yl)pent-2-enedioyl-CoA (R03494, EC 6.4.1.5). Catalysed by geranyl-CoA carboxylase beta subunit: ABWI01_07005.
  3-(4-Methylpent-3-en-1-yl)pent-2-enedioyl-CoA <=> 3-Hydroxy-3-(4-methylpent-3-en-1-yl)glutaryl-CoA. 3-Hydroxy-3-(4-methylpent-3-en-1-yl)glutaryl-CoA <=> 3-(4-Methylpent-3-en-1-yl)pent-2-enedioyl-CoA + H2O (R03493, EC 4.2.1.57). Catalysed by isohexenylglutaconyl-CoA hydratase: ABWI01_06995.
  3-Hydroxy-3-(4-methylpent-3-en-1-yl)glutaryl-CoA <=> 7-Methyl-3-oxo-6-octenoyl-CoA. 3-Hydroxy-3-(4-methylpent-3-en-1-yl)glutaryl-CoA <=> 7-Methyl-3-oxo-6-octenoyl-CoA + Acetate (R08090, EC 4.1.3.4). Catalysed by hydroxymethylglutaryl-CoA lyase: ABWI01_06630.
  7-Methyl-3-oxo-6-octenoyl-CoA <=> 5-Methylhex-4-enoyl-CoA + Acetyl-CoA. 7-Methyl-3-oxo-6-octenoyl-CoA + CoA <=> 5-Methylhex-4-enoyl-CoA + Acetyl-CoA (R08091, EC 2.3.1.16). Catalysed by acetyl-CoA acyltransferase: ABWI01_05900.
  (2E)-5-Methylhexa-2,4-dienoyl-CoA <=> 3-Hydroxy-5-methylhex-4-enoyl-CoA. (2E)-5-Methylhexa-2,4-dienoyl-CoA + H2O <=> 3-Hydroxy-5-methylhex-4-enoyl-CoA (R08093, EC 4.2.1.17). Catalysed by enoyl-CoA hydratase: ABWI01_09370; 3-hydroxyacyl-CoA dehydrogenase / enoyl-CoA hydratase / 3-hydroxybutyryl-CoA epimerase: ABWI01_12455.
  3-Hydroxy-5-methylhex-4-enoyl-CoA <=> 5-Methyl-3-oxo-4-hexenoyl-CoA. 3-Hydroxy-5-methylhex-4-enoyl-CoA + NAD+ <=> 5-Methyl-3-oxo-4-hexenoyl-CoA + NADH + H+ (R08094, EC 1.1.1.35). Catalysed by 3-hydroxyacyl-CoA dehydrogenase / enoyl-CoA hydratase / 3-hydroxybutyryl-CoA epimerase: ABWI01_12455.
  5-Methyl-3-oxo-4-hexenoyl-CoA <=> 3-Methylcrotonyl-CoA. 5-Methyl-3-oxo-4-hexenoyl-CoA + CoA <=> 3-Methylcrotonyl-CoA + Acetyl-CoA (R08095, EC 2.3.1.16). Catalysed by acetyl-CoA acyltransferase: ABWI01_05900.
  O-Phospho-L-serine <=> 3-Phosphonooxypyruvate. O-Phospho-L-serine + 2-Oxoglutarate <=> 3-Phosphonooxypyruvate + L-Glutamate (R04173, EC 2.6.1.52). Catalysed by phosphoserine aminotransferase: ABWI01_11295.
  2,3,4,5-Tetrahydrodipicolinate <=> (2S,4S)-4-Hydroxy-2,3,4,5-tetrahydrodipicolinate. 2,3,4,5-Tetrahydrodipicolinate + NAD+ + H2O <=> (2S,4S)-4-Hydroxy-2,3,4,5-tetrahydrodipicolinate + NADH + H+ (R04198, EC 1.17.1.8). Catalysed by 4-hydroxy-tetrahydrodipicolinate reductase: dapB (ABWI01_08410).
  2,3,4,5-Tetrahydrodipicolinate <=> (2S,4S)-4-Hydroxy-2,3,4,5-tetrahydrodipicolinate. 2,3,4,5-Tetrahydrodipicolinate + NADP+ + H2O <=> (2S,4S)-4-Hydroxy-2,3,4,5-tetrahydrodipicolinate + NADPH + H+ (R04199, EC 1.17.1.8). Catalysed by 4-hydroxy-tetrahydrodipicolinate reductase: dapB.
  Protoanemonin <=> cis-Acetylacrylate. Protoanemonin + H2O <=> cis-Acetylacrylate (R05510, EC 3.1.1.45). Catalysed by carboxymethylenebutenolidase: ABWI01_08915.
  2,3,4,5-Tetrahydrodipicolinate <=> N-Succinyl-2-L-amino-6-oxoheptanedioate. Succinyl-CoA + 2,3,4,5-Tetrahydrodipicolinate + H2O <=> CoA + N-Succinyl-2-L-amino-6-oxoheptanedioate (R04365, EC 2.3.1.117). Catalysed by 2,3,4,5-tetrahydropyridine-2,6-dicarboxylate N-succinyltransferase: dapD (ABWI01_06030).
  N-Succinyl-LL-2,6-diaminoheptanedioate <=> N-Succinyl-2-L-amino-6-oxoheptanedioate. N-Succinyl-LL-2,6-diaminoheptanedioate + 2-Oxoglutarate <=> N-Succinyl-2-L-amino-6-oxoheptanedioate + L-Glutamate (R04475, EC 2.6.1.17). Catalysed by acetylornithine/N-succinyldiaminopimelate aminotransferase: ABWI01_11885.
  cis-4-Carboxymethylenebut-2-en-4-olide <=> 2-Maleylacetate. cis-4-Carboxymethylenebut-2-en-4-olide + H2O <=> 2-Maleylacetate (R03893, EC 3.1.1.45). Catalysed by carboxymethylenebutenolidase: ABWI01_08915.
  trans-3-Chloro-2-propene-1-ol <=> trans-3-Chloroallyl aldehyde. trans-3-Chloro-2-propene-1-ol + NAD+ <=> trans-3-Chloroallyl aldehyde + NADH + H+ (R05233, EC 1.1.1.1). Catalysed by S-(hydroxymethyl)glutathione dehydrogenase / alcohol dehydrogenase: ABWI01_11050.
  cis-3-Chloro-2-propene-1-ol <=> cis-3-Chloroallyl aldehyde. cis-3-Chloro-2-propene-1-ol + NAD+ <=> cis-3-Chloroallyl aldehyde + NADH + H+ (R05234, EC 1.1.1.1). Catalysed by S-(hydroxymethyl)glutathione dehydrogenase / alcohol dehydrogenase: ABWI01_11050.
  Benzoylacetyl-CoA <=> Benzoyl-CoA. Benzoylacetyl-CoA + CoA <=> Benzoyl-CoA + Acetyl-CoA (R05506, EC 2.3.1.16). Catalysed by acetyl-CoA acyltransferase: ABWI01_05900.
  Phenylpropanoate <=> cis-3-(Carboxy-ethyl)-3,5-cyclo-hexadiene-1,2-diol. Phenylpropanoate + Oxygen + NADH + H+ <=> cis-3-(Carboxy-ethyl)-3,5-cyclo-hexadiene-1,2-diol + NAD+ (R06782, EC 1.14.12.19). Catalysed by 3-phenylpropionate/trans-cinnamate dioxygenase ferredoxin reductase component: ABWI01_07110.
  cis-2-Chloro-4-carboxymethylenebut-2-en-1,4-olide <=> 2-Chloromaleylacetate. cis-2-Chloro-4-carboxymethylenebut-2-en-1,4-olide + H2O <=> 2-Chloromaleylacetate (R05511, EC 3.1.1.45). Catalysed by carboxymethylenebutenolidase: ABWI01_08915.
  trans-4-Carboxymethylenebut-2-en-4-olide <=> 2-Maleylacetate. trans-4-Carboxymethylenebut-2-en-4-olide + H2O <=> 2-Maleylacetate (R06838, EC 3.1.1.45). Catalysed by carboxymethylenebutenolidase: ABWI01_08915.
  N-Cyclohexylformamide <=> Cyclohexyl isocyanide. N-Cyclohexylformamide <=> Cyclohexyl isocyanide + H2O (R05771, EC 4.2.1.103). Catalysed by cyclohexyl-isocyanide hydratase: ABWI01_09470.
  2,5-Dichloro-carboxymethylenebut-2-en-4-olide <=> 2,5-Dichloro-4-oxohex-2-enedioate. 2,5-Dichloro-carboxymethylenebut-2-en-4-olide + H2O <=> 2,5-Dichloro-4-oxohex-2-enedioate (R06835, EC 3.1.1.45). Catalysed by carboxymethylenebutenolidase: ABWI01_08915.
  1-Hydroxymethylnaphthalene <=> 1-Naphthaldehyde. 1-Hydroxymethylnaphthalene + NAD+ <=> 1-Naphthaldehyde + NADH + H+ (R06917, EC 1.1.1.1). Catalysed by S-(hydroxymethyl)glutathione dehydrogenase / alcohol dehydrogenase: ABWI01_11050.
  (2-Naphthyl)methanol <=> 2-Naphthaldehyde. (2-Naphthyl)methanol + NAD+ <=> 2-Naphthaldehyde + NADH + H+ (R06927, EC 1.1.1.1). Catalysed by S-(hydroxymethyl)glutathione dehydrogenase / alcohol dehydrogenase: ABWI01_11050.
  Trinitrotoluene <=> 4-Hydroxylamino-2,6-dinitrotoluene. Trinitrotoluene + 2 NADPH + 2 H+ <=> 4-Hydroxylamino-2,6-dinitrotoluene + 2 NADP+ + H2O (R08014, EC 1.-.-.-). Catalysed by nitroreductase / dihydropteridine reductase: nfsB (ABWI01_10030).
  Trinitrotoluene <=> 4-Hydroxylamino-2,6-dinitrotoluene. Trinitrotoluene + 2 NADH + 2 H+ <=> 4-Hydroxylamino-2,6-dinitrotoluene + 2 NAD+ + H2O (R08017, EC 1.-.-.-). Catalysed by nitroreductase / dihydropteridine reductase: nfsB.
  Trinitrotoluene <=> 2-Hydroxylamino-4,6-dinitrotoluene. Trinitrotoluene + 2 NADH + 2 H+ <=> 2-Hydroxylamino-4,6-dinitrotoluene + 2 NAD+ + H2O (R08042, EC 1.-.-.-). Catalysed by nitroreductase / dihydropteridine reductase: nfsB.
  Links (R)-(+)-Citronellal and Citronellate. (R)-(+)-Citronellal + NAD+ + H2O <=> Citronellate + NADH + H+ (R08087, EC 1.2.1.-). Catalysed by citronellol/citronellal dehydrogenase: ABWI01_07010.
  Links (S)-(-)-Citronellal and Citronellate. (S)-(-)-Citronellal + NAD+ + H2O <=> Citronellate + NADH + H+ (R08096, EC 1.2.1.-). Catalysed by citronellol/citronellal dehydrogenase: ABWI01_07010.
  5-Fluoromuconolactone <=> 2-Maleylacetate. 5-Fluoromuconolactone + H2O <=> 2-Maleylacetate + Hydrofluoric acid (R08120, EC 3.1.1.45). Catalysed by carboxymethylenebutenolidase: ABWI01_08915.
  4-Fluoromuconolactone <=> 2-Maleylacetate. 4-Fluoromuconolactone + H2O <=> 2-Maleylacetate + Hydrofluoric acid (R08121, EC 3.1.1.45). Catalysed by carboxymethylenebutenolidase: ABWI01_08915.
  L-Fucose <=> L-Fucono-1,5-lactone. L-Fucose + NAD+ <=> L-Fucono-1,5-lactone + NADH + H+ (R08926, EC 1.1.1.122). Catalysed by D-threo-aldose 1-dehydrogenase: ABWI01_11110.
  2,3,5-Trichlorodienelactone <=> 2,3,5-Trichloromaleylacetate. 2,3,5-Trichlorodienelactone + H2O <=> 2,3,5-Trichloromaleylacetate (R09136, EC 3.1.1.45). Catalysed by carboxymethylenebutenolidase: ABWI01_08915.
  3-Chloro-2-methyldienelactone <=> 3-Chloro-2-methylmaleylacetate. 3-Chloro-2-methyldienelactone + H2O <=> 3-Chloro-2-methylmaleylacetate (R09220, EC 3.1.1.45). Catalysed by carboxymethylenebutenolidase: ABWI01_08915.
  2-Chloro-5-methyl-cis-dienelactone <=> 2-Chloro-5-methylmaleylacetate. 2-Chloro-5-methyl-cis-dienelactone + H2O <=> 2-Chloro-5-methylmaleylacetate (R09222, EC 3.1.1.45). Catalysed by carboxymethylenebutenolidase: ABWI01_08915.
  Links beta-Citronellol and (R)-(+)-Citronellal. beta-Citronellol + NAD+ <=> (R)-(+)-Citronellal + NADH + H+ (R10125, EC 1.1.1.-). Catalysed by citronellol/citronellal dehydrogenase: ABWI01_07010.
  Links (-)-Citronellol and (S)-(-)-Citronellal. (-)-Citronellol + NAD+ <=> (S)-(-)-Citronellal + NADH + H+ (R10126, EC 1.1.1.-). Catalysed by citronellol/citronellal dehydrogenase: ABWI01_07010.
  4-Hydroxy-3-methylbenzaldehyde <=> 4-Hydroxy-3-methylbenzoate. 4-Hydroxy-3-methylbenzaldehyde + NADP+ + H2O <=> 4-Hydroxy-3-methylbenzoate + NADPH + H+ (R11195, EC 1.2.1.96). Catalysed by 4-hydroxybenzaldehyde dehydrogenase (NADP+): ABWI01_03845.
  3,24-Dioxocholest-4-en-26-oyl-CoA <=> 3-Oxochol-4-en-24-oyl-CoA. 3,24-Dioxocholest-4-en-26-oyl-CoA + CoA <=> 3-Oxochol-4-en-24-oyl-CoA + Propanoyl-CoA (R13467, EC 2.3.1.16). Catalysed by acetyl-CoA acyltransferase: ABWI01_05900.
  3,22-Dioxochol-4-en-24-oyl-CoA <=> 3-Oxopregnene-20-carboxyl-CoA. 3,22-Dioxochol-4-en-24-oyl-CoA + CoA <=> 3-Oxopregnene-20-carboxyl-CoA + Acetyl-CoA (R13471, EC 2.3.1.16). Catalysed by acetyl-CoA acyltransferase: ABWI01_05900.
  3-[(3aS,4S,5R,7aS)-5-Hydroxy-7a-methyl-1-oxooctahydro-1H-inden-4-yl]-3-oxopropanoyl-CoA <=> (3aS,4S,5R,7aS)-5-Hydroxy-7a-methyl-1-oxooctahydro-1H-indene-4-carboxyl-CoA + Acetyl-CoA. 3-[(3aS,4S,5R,7aS)-5-Hydroxy-7a-methyl-1-oxooctahydro-1H-inden-4-yl]-3-oxopropanoyl-CoA + CoA <=> (3aS,4S,5R,7aS)-5-Hydroxy-7a-methyl-1-oxooctahydro-1H-indene-4-carboxyl-CoA + Acetyl-CoA (R13479, EC 2.3.1.16). Catalysed by acetyl-CoA acyltransferase: ABWI01_05900.
  9-Carboxy-6-methyl-3,7-dioxononanoyl-CoA <=> 7-Carboxy-4-methyl-5-oxoheptanoyl-CoA. 9-Carboxy-6-methyl-3,7-dioxononanoyl-CoA + CoA <=> 7-Carboxy-4-methyl-5-oxoheptanoyl-CoA + Acetyl-CoA (R13483, EC 2.3.1.16). Catalysed by acetyl-CoA acyltransferase: ABWI01_05900.

[Other genes on the map]
  ABWI01_01330: CaiB\/BaiF CoA-transferase family protein [K01796; EC 5.1.99.4]

[Modules complete in this genome]
  Pentose phosphate pathway, non-oxidative phase, fructose-6P => ribose-5P (M00007)
  CAM (Crassulacean acid metabolism), light (M00169)
